Reactions with no subsystem in Lactobacillus sp. HMSC075D02 (part 1 of 2)
Subsystem of Lactobacillus sp. HMSC075D02 (Tjmoutinho/Lactobacillus), a genome-scale metabolic model of Lactobacillus sp. HMSC075D02. It holds 301 reactions and 225 genes.

- H2O + N-Acyl-L-aspartate <-> L-Aspartate + Carboxylic acid in the cytosol. N-Acyl-L-aspartate amidohydrolase (EC 3.5.1.15), encoded by 1739469_._3_._peg_._676.
- H2O + gly-asp-L <-> Glycine + L-Aspartate in the cytosol. aminopeptidase (EC 3.4.13.18), encoded by 1739469_._3_._peg_._2737 or (1739469_._3_._peg_._2002 or 1739469_._3_._peg_._862).
- H2O + Gly-Phe <-> Glycine + L-Phenylalanine in the cytosol. Gly-Phe aminopeptidase (EC 3.4.11.2), encoded by 1739469_._3_._peg_._2737 or (1739469_._3_._peg_._2002 or 1739469_._3_._peg_._862).
- H2O + L-alanylglycine <-> Glycine + L-Alanine in the cytosol. aminopeptidase (EC 3.4.13.18), encoded by 1739469_._3_._peg_._2737 or (1739469_._3_._peg_._2002 or 1739469_._3_._peg_._862).
- H2O + Gly-Tyr <-> Glycine + L-Tyrosine in the cytosol. Gly-Try aminopeptidase (EC 3.4.11.2), encoded by 1739469_._3_._peg_._2737 or (1739469_._3_._peg_._2002 or 1739469_._3_._peg_._862).
- H2O + Gly-Gln <-> Glycine + L-Glutamine in the cytosol. aminopeptidase (EC 3.4.13.18), encoded by 1739469_._3_._peg_._2737 or (1739469_._3_._peg_._2002 or 1739469_._3_._peg_._862).
- H2O + Gly-Cys <-> Glycine + L-Cysteine in the cytosol. Gly-Cys aminopeptidase (EC 3.4.11.2), encoded by 1739469_._3_._peg_._2737 or (1739469_._3_._peg_._2002 or 1739469_._3_._peg_._862).
- H2O + gly-glu-L <-> L-Glutamate + Glycine in the cytosol. methionyl aminopeptidase, encoded by 1739469_._3_._peg_._2737 or (1739469_._3_._peg_._2002 or 1739469_._3_._peg_._862).
- ATP + L-Glutamate + 10-Formyltetrahydrofolate -> ADP + Phosphate + H+ + 10-Formyl-THF-L-glutamate in the cytosol. 10-Formyltetrahydrofolate:L-glutamate ligase (ADP-forming) (EC 6.3.2.12, 6.3.2.17), encoded by 1739469_._3_._peg_._1544 and 1739469_._3_._peg_._1544.
- H2O + ala-L-glu-L <-> L-Glutamate + L-Alanine in the cytosol. methionyl aminopeptidase, encoded by 1739469_._3_._peg_._2737 or (1739469_._3_._peg_._2002 or 1739469_._3_._peg_._862).
- 2-Oxoglutarate + 4-Hydroxy-L-glutamate <-> L-Glutamate + 4-Hydroxy-2-oxoglutarate in the cytosol. 4-Hydroxy-L-glutamate:2-oxoglutarate aminotransferase (EC 2.6.1.23), encoded by 1739469_._3_._peg_._1794 or 1739469_._3_._peg_._2001.
- ATP + L-Glutamate + H+ <-> ADP + L-Glutamyl 1-phosphate in the cytosol. ATP:L-glutamate 1-phosphotransferase (EC 2.7.2.13), encoded by 1739469_._3_._peg_._2900.
- 41.2914 ATP + 0.00793966 NAD + 0.00793966 NADP + 0.00793966 CoA + 0.00793966 FAD + 0.00793966 Pyridoxal phosphate + 0.00793966 S-Adenosyl-L-methionine + 0.261005 L-Glutamate + 0.00793966 Heme + 0.00793966 Mn2+ + 0.409331 Glycine + 0.00793966 Zn2+ + 0.267561 L-Alanine + 0.0424026 GTP + 0.323695 L-Lysine + 0.148326 L-Aspartate + 0.00793966 GSH + 0.00793966 Sulfate + 0.193398 L-Arginine + 0.0261242 CTP + 0.261005 L-Glutamine + 0.216753 L-Serine + 0.00793966 TPP + 0.00793966 Cu2+ + 0.113498 L-Methionine + 0.0282247 UTP + 0.00793966 Ca2+ + 0.0544956 L-Tryptophan + 0.176189 L-Phenylalanine + 41.257 H+ + 0.11104 L-Tyrosine + 0.056954 L-Cysteine + 0.00793966 Tetrahydrofolate + 0.00793966 Cl- + 0.34746 L-Leucine + 0.0144047 dATP + 0.00793966 Putrescine + 0.0819482 L-Histidine + 0.161028 L-Proline + 0.148326 L-Asparagine + 0.00793966 Co2+ + 0.307716 L-Valine + 0.186842 L-Threonine + 0.00793966 Calomide + 0.00793966 10-Formyltetrahydrofolate + 0.00793966 K+ + 0.00793966 Riboflavin + 0.0124697 dGTP + 0.00793966 Mg + 0.00793966 Spermidine + 0.270429 L-Isoleucine + 0.00793966 5-Methyltetrahydrofolate + 0.0124697 dCTP + 0.0144047 TTP + 0.00793966 Siroheme + 0.00180606 Bactoprenyl diphosphate + 0.00793966 Fe2+ + 0.00793966 fe3 + 0.00180606 tcam + 0.00793966 ACP + 0.00793966 2-Demethylmenaquinone 8 + 0.00793966 Menaquinone 8 + 0.00858713 phosphatidylethanolamine dioctadecanoyl + 0.00858713 Phosphatidylglycerol dioctadecanoyl + 0.00793966 Ubiquinone-8 + 0.00180606 Peptidoglycan polymer (n subunits) + 0.00180606 glycerol teichoic acid (n=45), linked, unsubstituted + 0.00180606 glycerol teichoic acid (n=45), linked, D-ala substituted + 0.00180606 glycerol teichoic acid (n=45), linked, glucose substituted + 0.00858713 Diisoheptadecanoylphosphatidylethanolamine + 0.00858713 Dianteisoheptadecanoylphosphatidylethanolamine + 0.00858713 Diisoheptadecanoylphosphatidylglycerol + 0.00858713 Dianteisoheptadecanoylphosphatidylglycerol + 0.00180606 Stearoyllipoteichoic acid (n=24), linked, unsubstituted + 0.00180606 Isoheptadecanoyllipoteichoic acid (n=24), linked, unsubstituted + 0.00180606 Anteisoheptadecanoyllipoteichoic acid (n=24), linked, unsubstituted + 0.00180606 Stearoyllipoteichoic acid (n=24), linked, glucose substituted + 0.00180606 Isoheptadecanoyllipoteichoic acid (n=24), linked, glucose substituted + 0.00180606 Anteisoheptadecanoyllipoteichoic acid (n=24), linked, glucose substituted + 0.00180606 Stearoyllipoteichoic acid (n=24), linked, N-acetyl-D-glucosamine + 0.00180606 Isoheptadecanoyllipoteichoic acid (n=24), linked, N-acetyl-D-glucosamine + 0.00180606 Anteisoheptadecanoyllipoteichoic acid (n=24), linked, N-acetyl-D-glucosamine + 0.00180606 Stearoyllipoteichoic acid (n=24), linked, D-alanine substituted + 0.00180606 Isoheptadecanoyllipoteichoic acid (n=24), linked, D-alanine substituted + 0.00180606 Anteisoheptadecanoyllipoteichoic acid (n=24), linked, D-alanine substituted + 0.00858713 Stearoylcardiolipin (B. subtilis) + 0.00858713 Isoheptadecanoylcardiolipin (B. subtilis) + 0.00858713 Anteisoheptadecanoylcardiolipin (B. subtilis) + Protein biosynthesis + DNA replication + RNA transcription -> 45.354 H2O + 41.257 ADP + 41.2491 Phosphate + 0.184895 PPi + 0.00793966 Dimethylbenzimidazole + 0.00793966 Cobinamide + Biomass + 0.00793966 apo-ACP + 0.00722423 Peptidoglycan polymer (n-1 subunits) in the cytosol. GramPositiveBiomass auto biomass, no gene assigned.
- Undecaprenyl-diphospho-N-acetylmuramoyl--N-acetylglucosamine-L-ala-D-glu-meso-2-6-diaminopimeloyl-D-ala-D-ala + Peptidoglycan polymer (n-1 subunits) <-> Bactoprenyl diphosphate + Peptidoglycan polymer (n subunits) in the cytosol. Peptidoglycan subunit synthesis, encoded by 1739469_._3_._peg_._1706 or 1739469_._3_._peg_._1789 or 1739469_._3_._peg_._2642.
- Prenol-45n teichoic acid-alanine substituted + Peptidoglycan polymer (n-1 subunits) -> H+ + Undecaprenylphosphate + glycerol teichoic acid (n=45), linked, D-ala substituted in the cytosol. Teichoic acid (D-alanine substituted) export (EC 3.6.3.40), no gene assigned.
- Prenol-45n teichoic acid + Peptidoglycan polymer (n-1 subunits) -> H+ + Undecaprenylphosphate + glycerol teichoic acid (n=45), linked, unsubstituted in the cytosol. Teichoic acid (unsubstituted) export (EC 3.6.3.40), no gene assigned.
- Prenol-45n teichoic acid-glucose substituted + Peptidoglycan polymer (n-1 subunits) -> H+ + Undecaprenylphosphate + glycerol teichoic acid (n=45), linked, glucose substituted in the cytosol. Teichoic acid (glucose substituted) export (EC 3.6.3.40), no gene assigned.
- H2O + ala-L-Thr-L <-> L-Alanine + L-Threonine in the cytosol. methionyl aminopeptidase, encoded by 1739469_._3_._peg_._2737 or (1739469_._3_._peg_._2002 or 1739469_._3_._peg_._862).
- H2O + Ala-Gln <-> L-Alanine + L-Glutamine in the cytosol. aminopeptidase (EC 3.4.13.18), encoded by 1739469_._3_._peg_._2737 or (1739469_._3_._peg_._2002 or 1739469_._3_._peg_._862).
- H2O + ala-L-asp-L <-> L-Alanine + L-Aspartate in the cytosol. aminopeptidase (EC 3.4.13.18), encoded by 1739469_._3_._peg_._2737 or (1739469_._3_._peg_._2002 or 1739469_._3_._peg_._862).
- H2O + Ala-His <-> L-Alanine + L-Histidine in the cytosol. aminopeptidase (EC 3.4.13.18), encoded by 1739469_._3_._peg_._2737 or (1739469_._3_._peg_._2002 or 1739469_._3_._peg_._862).
- H2O + H+ + met-L-ala-L <-> L-Alanine + L-Methionine in the cytosol. methionyl aminopeptidase, encoded by 1739469_._3_._peg_._2737 or (1739469_._3_._peg_._2002 or 1739469_._3_._peg_._862).
- H2O + Gly-Met <-> Glycine + L-Methionine in the cytosol. aminopeptidase (EC 3.4.13.18), encoded by 1739469_._3_._peg_._2737 or (1739469_._3_._peg_._2002 or 1739469_._3_._peg_._862).
- H2O + Gly-Leu <-> Glycine + L-Leucine in the cytosol. Gly-Leu aminopeptidase (EC 3.4.11.2), encoded by 1739469_._3_._peg_._2737 or (1739469_._3_._peg_._2002 or 1739469_._3_._peg_._862).
- H2O + Glycodeoxycholate <-> Glycine + Deoxycholate in the cytosol. Glycodeoxycholate amidohydrolase (EC 3.5.1.24), encoded by 1739469_._3_._peg_._2716.
- H2O + gly-asn-L <-> Glycine + L-Asparagine in the cytosol. methionyl aminopeptidase, encoded by 1739469_._3_._peg_._2737 or (1739469_._3_._peg_._2002 or 1739469_._3_._peg_._862).
- H2O + Taurodeoxycholate <-> Taurine + Deoxycholate in the cytosol. Taurodeoxycholate amidohydrolase (EC 3.5.1.24), encoded by 1739469_._3_._peg_._2716.
- H2O + H+ + N(alpha)-Benzyloxycarbonyl-L-leucine <-> CO2 + L-Leucine + Phenylcarbinol in the cytosol. N(alpha)-Benzyloxycarbonyl-L-leucine urethanehydrolase (EC 3.5.1.64), encoded by 1739469_._3_._peg_._800.
- H2O + 2 NAD + L-Histidinol <-> 2 NADH + 3 H+ + L-Histidine in the cytosol. L-Histidinol:NAD+ oxidoreductase (EC 1.1.1.23), encoded by 1739469_._3_._peg_._1361.
- ATP + L-Tyrosine + L-Cysteine + 1-deoxy-D-xylulose5-phosphate -> H2O + CO2 + PPi + AMP + L-Alanine + 2 H+ + 4-Methyl-5--2-phosphoethyl-thiazole + 4-Hydroxy-benzylalcohol in the cytosol. thiazole phosphate synthesis, encoded by 1739469_._3_._peg_._1506.
- H2O + O-Acylcarnitine <-> Carboxylic acid + H+ + Carnitine in the cytosol. O-Acylcarnitine acylhydrolase (EC 3.1.1.28), encoded by 1739469_._3_._peg_._2046.
- H2O + Acyl-CoA <-> CoA + Carboxylic acid + 2 H+ in the cytosol. Acyl-CoA hydrolase (EC 3.1.2.18, 3.1.2.19, 3.1.2.20), encoded by 1739469_._3_._peg_._2530.
- 24 UDP-glucose + Palmitoyllipoteichoic acid (n=24), linked, unsubstituted <-> 24 UDP + Palmitoyllipoteichoic acid (n=24), linked, glucose substituted in the cytosol. palmitoyl-lipoteichoic acid synthesis (n=24), linked, glucose substituted (EC 2.4.1.52), encoded by 1739469_._3_._peg_._1998 or 1739469_._3_._peg_._1999 or 1739469_._3_._peg_._518 or 1739469_._3_._peg_._519.
- ATP + CoA + fa6 -> PPi + AMP + fa6coa in the cytosol. FACOAL160(ISO) (EC 6.2.1.3), encoded by 1739469_._3_._peg_._1907.
- CoA + 2 H+ + 14-methyl-pentadecanoyl-ACP <-> fa6coa + ACP in the cytosol. 14-methyl-pentadecanoyl-ACP:[acyl-carrier-protein] transferase (EC 2.3.1.0), encoded by 1739469_._3_._peg_._3138.
- CoA + Myristoyl-ACP <-> Myristoyl-CoA + ACP in the cytosol. [Acyl-carrier-protein] acetyltransferase, encoded by 1739469_._3_._peg_._3138.
- CoA + H+ + Octodecanoyl-ACP <-> strcoa + ACP in the cytosol. stearyl-ACP:[acyl-carrier-protein] transferase (EC 2.3.1.3), encoded by 1739469_._3_._peg_._3138.
- CoA + 2 H+ + 13-methyl-tetra-decanoyl-ACP <-> fa3coa + ACP in the cytosol. 13-methyl-tetra-decanoyl-ACP:[acyl-carrier-protein] transferase (EC 2.3.1.0), encoded by 1739469_._3_._peg_._3138.
- 2-Methylbutyryl-CoA + ACP <-> CoA + H+ + 2-methylbutyryl-ACP in the cytosol. 2-methylbutanoyl-CoA:[acyl-carrier-protein] transferase (EC 2.3.1.0), encoded by 1739469_._3_._peg_._3138.
- Malonyl-acyl-carrierprotein- + 2-methylbutyryl-ACP -> CO2 + ACP + 4-methyl-3-oxo-hexanoyl-ACP in the cytosol. 4-methyl-3-oxo-hexanoyl-ACP:malonyl-[acyl-carrier-protein] C-acyltransferase (decarboxylating) (EC 2.3.1.0), encoded by 1739469_._3_._peg_._3135 and 1739469_._3_._peg_._3140.
- Isobutyryl-CoA + ACP <-> CoA + H+ + isobutyryl-ACP in the cytosol. 2-methylpropionyl-CoA:[acyl-carrier-protein] transferase (EC 2.3.1.0), encoded by 1739469_._3_._peg_._3138.
- Malonyl-acyl-carrierprotein- + isobutyryl-ACP -> CO2 + ACP + 4-methyl-3-oxo-pentanoyl-ACP in the cytosol. 2-methylpropionyl-ACP:malonyl-[acyl-carrier-protein] C-acyltransferase (decarboxylating) (EC 2.3.1.0), encoded by 1739469_._3_._peg_._3135 and 1739469_._3_._peg_._3140.
- CoA + 2 H+ + 14-methyl-hexa-decanoyl-ACP <-> fa12coa + ACP in the cytosol. 14-methyl-hexa-decanoyl-ACP:[acyl-carrier-protein] transferase (EC 2.3.1.0), encoded by 1739469_._3_._peg_._3138.
- Glycerol-3-phosphate + fa12coa -> CoA + 1-anteisoheptadecanoyl-sn-glycerol 3-phosphate in the cytosol. anteisoheptadecanoyl-glycerol-3-phosphate O-acyltransferase (EC 2.3.1.15), no gene assigned.
- fa12coa + 1-anteisoheptadecanoyl-sn-glycerol 3-phosphate -> CoA + H+ + 1,2-dianteisoheptadecanoyl-sn-glycerol 3-phosphate in the cytosol. anteisoheptadecanoyl-1-acylglycerol-3-phosphate O-acyltransferase (EC 2.3.1.51), no gene assigned.
- ATP + 1,2-Dianteisoheptadecanoyl-sn-glycerol <-> ADP + 1,2-dianteisoheptadecanoyl-sn-glycerol 3-phosphate in the cytosol. anteisoheptadecanoyl-Diacylglycerol kinase (EC 2.7.1.107), encoded by 1739469_._3_._peg_._1825.
- CTP + 1,2-dianteisoheptadecanoyl-sn-glycerol 3-phosphate <-> PPi + H+ + CDP-1,2-dianteisoheptadecanoylglycerol in the cytosol. anteisoheptadecanoyl-phosphatidate cytidylyltransferase (EC 2.7.7.41), encoded by 1739469_._3_._peg_._773.
- Glycerol-3-phosphate + CDP-1,2-dianteisoheptadecanoylglycerol <-> CMP + Dianteisoheptadecanoylphosphatidylglycerophosphate in the cytosol. anteisoheptadecanoyl-CDPdiacylglycerol:sn-glycerol-3-phosphate 3-phosphatidyltransferase (EC 2.7.8.5), encoded by 1739469_._3_._peg_._1014.
- H2O + Dianteisoheptadecanoylphosphatidylglycerophosphate -> Phosphate + H+ + Dianteisoheptadecanoylphosphatidylglycerol in the cytosol. anteisoheptadecanoyl-Phosphatidylglycerophosphate phosphohydrolase (EC 3.1.3.27), no gene assigned.
- 2 Dianteisoheptadecanoylphosphatidylglycerol -> Glycerol + Anteisoheptadecanoylcardiolipin (B. subtilis) in the cytosol. anteisoheptadecanoyl-cardiolipin synthase, no gene assigned.
- H2O + Glycerophosphoglycerol <-> H+ + Glycerol-3-phosphate + Glycerol in the cytosol. Glycerophosphodiester phosphodiesterase (Glycerophosphoglycerol) (EC 3.1.4.46), encoded by 1739469_._3_._peg_._1710 or 1739469_._3_._peg_._2635 or 1739469_._3_._peg_._674.
- Glycerol-3-phosphate + CDP-1,2-diisopentadecanoylglycerol <-> CMP + Diisopentadecanoylphosphatidylglycerophosphate in the cytosol. isopentadecanoyl-CDPdiacylglycerol:sn-glycerol-3-phosphate 3-phosphatidyltransferase (EC 2.7.8.5), encoded by 1739469_._3_._peg_._1014.
- Glycerol-3-phosphate + CDP-1,2-dianteisopentadecanoylglycerol <-> CMP + Dianteisopentadecanoylphosphatidylglycerophosphate in the cytosol. anteisopentadecanoyl-CDPdiacylglycerol:sn-glycerol-3-phosphate 3-phosphatidyltransferase (EC 2.7.8.5), encoded by 1739469_._3_._peg_._1014.
- Glycerol-3-phosphate + CDP-1,2-dihexadecanoylglycerol <-> CMP + Phosphatidylglycerophosphate dihexadecanoyl in the cytosol. Phosphatidylglycerol synthase (n-C16:0) (EC 2.7.8.5), encoded by 1739469_._3_._peg_._1014.
- Glycerol-3-phosphate + CDP-1,2-dioctadec-11-enoylglycerol <-> CMP + Phosphatidylglycerophosphate dioctadec-11-enoyl in the cytosol. Phosphatidylglycerol synthase (n-C18:1) (EC 2.7.8.5), encoded by 1739469_._3_._peg_._1014.
- Glycerol-3-phosphate + CDP-1,2-diisohexadecanoylglycerol <-> CMP + Diisohexadecanoylphosphatidylglycerophosphate in the cytosol. isohexadecanoyl-CDPdiacylglycerol:sn-glycerol-3-phosphate 3-phosphatidyltransferase (EC 2.7.8.5), encoded by 1739469_._3_._peg_._1014.
- Glycerol-3-phosphate + Menaquinone 8 -> Glycerone-phosphate + Menaquinol 8 in the cytosol. glycerol-3-phosphate dehydrogenase (menaquinone-8) (EC 1.1.99.5), encoded by 1739469_._3_._peg_._1209.
- Glycerol-3-phosphate + CDP-1,2-dioctadecanoylglycerol <-> CMP + Phosphatidylglycerophosphate dioctadecanoyl in the cytosol. Phosphatidylglycerol synthase (n-C18:0) (EC 2.7.8.5), encoded by 1739469_._3_._peg_._1014.
- Glycerol-3-phosphate + CDP-1,2-ditetradec-7-enoylglycerol <-> CMP + Phosphatidylglycerophosphate ditetradec-7-enoyl in the cytosol. Phosphatidylglycerol synthase (n-C14:1) (EC 2.7.8.5), encoded by 1739469_._3_._peg_._1014.
- Glycerol-3-phosphate + CDP-1,2-ditetradecanoylglycerol <-> CMP + Phosphatidylglycerophosphate ditetradecanoyl in the cytosol. Phosphatidylglycerol synthase (n-C14:0) (EC 2.7.8.5), encoded by 1739469_._3_._peg_._1014.
- Glycerol-3-phosphate + CDP-1,2-diisoheptadecanoylglycerol <-> CMP + Diisoheptadecanoylphosphatidylglycerophosphate in the cytosol. isoheptadecanoyl-CDPdiacylglycerol:sn-glycerol-3-phosphate 3-phosphatidyltransferase (EC 2.7.8.5), encoded by 1739469_._3_._peg_._1014.
- H2O + Diisoheptadecanoylphosphatidylglycerophosphate -> Phosphate + H+ + Diisoheptadecanoylphosphatidylglycerol in the cytosol. isoheptadecanoyl-Phosphatidylglycerophosphate phosphohydrolase (EC 3.1.3.27), no gene assigned.
- 2 Diisoheptadecanoylphosphatidylglycerol -> Glycerol + Isoheptadecanoylcardiolipin (B. subtilis) in the cytosol. isoheptadecanoyl-cardiolipin synthase, no gene assigned.
- Glycerol-3-phosphate + CDP-1,2-diisotetradecanoylglycerol <-> CMP + Diisotetradecanoylphosphatidylglycerophosphate in the cytosol. isotetradecanoyl-CDPdiacylglycerol:sn-glycerol-3-phosphate 3-phosphatidyltransferase (EC 2.7.8.5), encoded by 1739469_._3_._peg_._1014.
- Glycerol-3-phosphate + CDP-1,2-didodecanoylglycerol <-> CMP + Phosphatidylglycerophosphate didodecanoyl in the cytosol. Phosphatidylglycerol synthase (n-C12:0) (EC 2.7.8.5), encoded by 1739469_._3_._peg_._1014.
- Glycerol-3-phosphate + CDP-1,2-dihexadec-9-enoylglycerol <-> CMP + Phosphatidylglycerophosphate dihexadec-9-enoyl in the cytosol. Phosphatidylglycerol synthase (n-C16:1) (EC 2.7.8.5), encoded by 1739469_._3_._peg_._1014.
- H+ + Glycerol-3-phosphate + ocdca -> H2O + 1-octadecanoyl-sn-glycerol 3-phosphate in the cytosol. Lysophospholipase L1 (2-acylglycerophosphotidate, n-C18:0) (periplasm) (EC 3.1.1.5), no gene assigned.
- 2 H+ + ocdca + 1-octadecanoyl-sn-glycerol 3-phosphate -> H2O + 1,2-dioctadecanoyl-sn-glycerol 3-phosphate in the cytosol. Phospholipase A2 (phosphatidate, n-C18:0) (periplasm) (EC 3.1.1.4), no gene assigned.
- CTP + 1,2-dioctadecanoyl-sn-glycerol 3-phosphate <-> PPi + H+ + CDP-1,2-dioctadecanoylglycerol in the cytosol. CDP-diacylglycerol synthetase (n-C18:0) (EC 2.7.7.41), encoded by 1739469_._3_._peg_._773.
- L-Serine + CDP-1,2-dioctadecanoylglycerol -> CMP + 2 H+ + phosphatidylserine dioctadecanoyl in the cytosol. Phosphatidylserine syntase (n-C18:0) (EC 2.7.8.8), no gene assigned.
- 2 H+ + phosphatidylserine dioctadecanoyl -> CO2 + phosphatidylethanolamine dioctadecanoyl in the cytosol. Phosphatidylserine decarboxylase (n-C18:0) (EC 4.1.1.65), no gene assigned.
- ATP + 1,2-Diacyl-sn-glycerol dioctadecanoyl <-> ADP + 1,2-dioctadecanoyl-sn-glycerol 3-phosphate in the cytosol. diacylglycerol kinase (n-C18:0) (EC 2.7.1.107), encoded by 1739469_._3_._peg_._1825.
- Glycerol-3-phosphate + fa11coa -> CoA + 1-isoheptadecanoyl-sn-glycerol 3-phosphate in the cytosol. isoheptadecanoyl-glycerol-3-phosphate O-acyltransferase (EC 2.3.1.15), no gene assigned.
- fa11coa + 1-isoheptadecanoyl-sn-glycerol 3-phosphate -> CoA + H+ + 1,2-diisoheptadecanoyl-sn-glycerol 3-phosphate in the cytosol. isoheptadecanoyl-1-acylglycerol-3-phosphate O-acyltransferase (EC 2.3.1.51), no gene assigned.
- ATP + 1,2-Diisoheptadecanoyl-sn-glycerol <-> ADP + 1,2-diisoheptadecanoyl-sn-glycerol 3-phosphate in the cytosol. isoheptadecanoyl-Diacylglycerol kinase (EC 2.7.1.107), encoded by 1739469_._3_._peg_._1825.
- CTP + 1,2-diisoheptadecanoyl-sn-glycerol 3-phosphate <-> PPi + H+ + CDP-1,2-diisoheptadecanoylglycerol in the cytosol. isoheptadecanoyl-phosphatidate cytidylyltransferase (EC 2.7.7.41), encoded by 1739469_._3_._peg_._773.
- L-Serine + CDP-1,2-diisoheptadecanoylglycerol -> CMP + 2 H+ + Diisoheptadecanoylphosphatidylserine in the cytosol. isoheptadecanoyl-CDPdiacylglycerol-serine O-phosphatidyltransferase (EC 2.7.8.8), no gene assigned.
- 2 H+ + Diisoheptadecanoylphosphatidylserine -> CO2 + Diisoheptadecanoylphosphatidylethanolamine in the cytosol. isoheptadecanoyl-phosphatidylserine decarboxylase (EC 4.1.1.65), no gene assigned.
- L-Serine + CDP-1,2-dianteisoheptadecanoylglycerol -> CMP + 2 H+ + Dianteisoheptadecanoylphosphatidylserine in the cytosol. anteisoheptadecanoyl-CDPdiacylglycerol-serine O-phosphatidyltransferase (EC 2.7.8.8), no gene assigned.
- 2 H+ + Dianteisoheptadecanoylphosphatidylserine -> CO2 + Dianteisoheptadecanoylphosphatidylethanolamine in the cytosol. anteisoheptadecanoyl-phosphatidylserine decarboxylase (EC 4.1.1.65), no gene assigned.
- CoA + 2 H+ + 12-methyl-tetra-decanoyl-ACP <-> fa4coa + ACP in the cytosol. 12-methyl-tetra-decanoyl-ACP:[acyl-carrier-protein] transferase (EC 2.3.1.0), encoded by 1739469_._3_._peg_._3138.
- CoA + 2 H+ + 12-methyl-tridecanoyl-ACP <-> fa1coa + ACP in the cytosol. 12-methyl-tridecanoyl-ACP:[acyl-carrier-protein] transferase (EC 2.3.1.0), encoded by 1739469_._3_._peg_._3138.
- CoA + 2 H+ + 15-methyl-hexa-decanoyl-ACP <-> fa11coa + ACP in the cytosol. 15-methyl-hexa-decanoyl-ACP:[acyl-carrier-protein] transferase (EC 2.3.1.0), encoded by 1739469_._3_._peg_._3138.
- Isovaleryl-CoA + ACP <-> CoA + H+ + isovaleryl-ACP in the cytosol. 3-methylbutanoyl-CoA:[acyl-carrier-protein] transferase (EC 2.3.1.0), encoded by 1739469_._3_._peg_._3138.
- Malonyl-acyl-carrierprotein- + isovaleryl-ACP -> CO2 + ACP + 5-methyl-3-oxo-hexanoyl-ACP in the cytosol. 3-methylbutanoyl-ACP:malonyl-[acyl-carrier-protein] C-acyltransferase (decarboxylating) (EC 2.3.1.0), encoded by 1739469_._3_._peg_._3135 and 1739469_._3_._peg_._3140.
- NADPH + H+ + 5-methyl-3-oxo-hexanoyl-ACP -> NADP + 5-methyl-3-hydroxy-hexanoyl-ACP in the cytosol. 5-methyl-3-oxo-hexanoyl-ACP:NADP+ oxidoreductase (EC 1.1.1.0), no gene assigned.
- 5-methyl-3-hydroxy-hexanoyl-ACP -> H2O + 5-methyl-trans-hex-2-enoyl-ACP in the cytosol. 5-methyl-3-hydroxy-hexanoyl-ACP hydro-lyase (EC 4.2.1.0), no gene assigned.
- NADH + H+ + 5-methyl-trans-hex-2-enoyl-ACP -> NAD + 5-methyl-hexanoyl-ACP in the cytosol. 5-methyl-trans-hex-2-enoyl-ACP:NAD+ oxidoreductase (A-specific) (EC 1.3.1.0), no gene assigned.
- Malonyl-acyl-carrierprotein- + 5-methyl-hexanoyl-ACP -> CO2 + ACP + 7-methyl-3-oxo-octanoyl-ACP in the cytosol. 5-methyl-hexanoyl-ACP:malonyl-[acyl-carrier-protein] C-acyltransferase (decarboxylating) (EC 2.3.1.0), encoded by 1739469_._3_._peg_._3135 and 1739469_._3_._peg_._3140.
- NADPH + H+ + 7-methyl-3-oxo-octanoyl-ACP -> NADP + 7-methyl-3-hydroxy-octanoyl-ACP in the cytosol. 7-methyl-3-oxo-octanoyl-ACP:NADP+ oxidoreductase (EC 1.1.1.0), no gene assigned.
- 7-methyl-3-hydroxy-octanoyl-ACP -> H2O + 7-methyl-trans-oct-2-enoyl-ACP in the cytosol. 7-methyl-3-hydroxy-octanoyl-ACP hydro-lyase (EC 4.2.1.0), no gene assigned.
- NADH + H+ + 7-methyl-trans-oct-2-enoyl-ACP -> NAD + 7-methyl-octanoyl-ACP in the cytosol. 7-methyl-trans-oct-2-enoyl-ACP:NAD+ oxidoreductase (A-specific) (EC 1.3.1.0), no gene assigned.
- Malonyl-acyl-carrierprotein- + 7-methyl-octanoyl-ACP -> CO2 + ACP + 9-methyl-3-oxo-decanoyl-ACP in the cytosol. 7-methyl-octanoyl-ACP:malonyl-[acyl-carrier-protein] C-acyltransferase (decarboxylating) (EC 2.3.1.0), encoded by 1739469_._3_._peg_._3135 and 1739469_._3_._peg_._3140.
- NADPH + H+ + 9-methyl-3-oxo-decanoyl-ACP -> NADP + 9-methyl-3-hydroxy-decanoyl-ACP in the cytosol. 9-methyl-3-oxo-decanoyl-ACP:NADP+ oxidoreductase (EC 1.1.1.0), no gene assigned.
- 9-methyl-3-hydroxy-decanoyl-ACP -> H2O + 9-methyl-trans-dec-2-enoyl-ACP in the cytosol. 9-methyl-3-hydroxy-decanoyl-ACP hydro-lyase (EC 4.2.1.0), no gene assigned.
- NADH + H+ + 9-methyl-trans-dec-2-enoyl-ACP -> NAD + 9-methyl-decanoyl-ACP in the cytosol. 9-methyl-trans-dec-2-enoyl-ACP:NAD+ oxidoreductase (A-specific) (EC 1.3.1.0), no gene assigned.
- Malonyl-acyl-carrierprotein- + 9-methyl-decanoyl-ACP -> CO2 + ACP + 11-methyl-3-oxo-dodecanoyl-ACP in the cytosol. 9-methyl-decanoyl-ACP:malonyl-[acyl-carrier-protein] C-acyltransferase (decarboxylating) (EC 2.3.1.0), encoded by 1739469_._3_._peg_._3135 and 1739469_._3_._peg_._3140.
- NADPH + H+ + 11-methyl-3-oxo-dodecanoyl-ACP -> NADP + 11-methyl-3-hydroxy-dodecanoyl-ACP in the cytosol. 11-methyl-3-oxo-dodecanoyl-ACP:NADP+ oxidoreductase (EC 1.1.1.0), no gene assigned.
- 11-methyl-3-hydroxy-dodecanoyl-ACP -> H2O + 11-methyl-trans-dodec-2-enoyl-ACP in the cytosol. 11-methyl-3-hydroxy-dodecanoyl-ACP hydro-lyase (EC 4.2.1.0), no gene assigned.
- NADPH + H+ + 11-methyl-trans-dodec-2-enoyl-ACP -> NADP + 11-methyl-dodecanoyl-ACP in the cytosol. 11-methyl-trans-dodec-2-enoyl-ACP:NADP+ oxidoreductase (A-specific) (EC 1.3.1.0), no gene assigned.
- Malonyl-acyl-carrierprotein- + 11-methyl-dodecanoyl-ACP -> CO2 + ACP + 13-methyl-3-oxo-tetra-decanoyl-ACP in the cytosol. 11-methyl-dodecanoyl-ACP:malonyl-[acyl-carrier-protein] C-acyltransferase (decarboxylating) (EC 2.3.1.0), encoded by 1739469_._3_._peg_._3135 and 1739469_._3_._peg_._3140.
- NADPH + H+ + 13-methyl-3-oxo-tetra-decanoyl-ACP -> NADP + 13-methyl-3-hydroxy-tetra-decanoyl-ACP in the cytosol. 13-methyl-3-oxo-tetra-decanoyl-ACP:NADP+ oxidoreductase (EC 1.1.1.0), no gene assigned.
- 13-methyl-3-hydroxy-tetra-decanoyl-ACP -> H2O + 13-methyl-trans-tetra-dec-2-enoyl-ACP in the cytosol. 13-methyl-3-hydroxy-tetra-decanoyl-ACP hydro-lyase (EC 4.2.1.0), no gene assigned.
- NADH + H+ + 13-methyl-trans-tetra-dec-2-enoyl-ACP -> NAD + 13-methyl-tetra-decanoyl-ACP in the cytosol. 13-methyl-trans-tetra-dec-2-enoyl-ACP:NAD+ oxidoreductase (A-specific) (EC 1.3.1.0), no gene assigned.
- Malonyl-acyl-carrierprotein- + 13-methyl-tetra-decanoyl-ACP -> CO2 + ACP + 15-methyl-3-oxo-hexa-decanoyl-ACP in the cytosol. 13-methyl-tetra-decanoyl-ACP:malonyl-[acyl-carrier-protein] C-acyltransferase (decarboxylating) (EC 2.3.1.0), encoded by 1739469_._3_._peg_._3135 and 1739469_._3_._peg_._3140.
- NADPH + H+ + 15-methyl-3-oxo-hexa-decanoyl-ACP -> NADP + 15-methyl-3-hydroxy-hexa-decanoyl-ACP in the cytosol. 15-methyl-3-oxo-hexa-decanoyl-ACP:NADP+ oxidoreductase (EC 1.1.1.0), no gene assigned.
- 15-methyl-3-hydroxy-hexa-decanoyl-ACP -> H2O + 15-methyl-trans-hexa-dec-2-enoyl-ACP in the cytosol. 15-methyl-3-hydroxy-hexa-decanoyl-ACP hydro-lyase (EC 4.2.1.0), no gene assigned.
- NADPH + H+ + 15-methyl-trans-hexa-dec-2-enoyl-ACP -> NADP + 15-methyl-hexa-decanoyl-ACP in the cytosol. 15-methyl-trans-hexa-dec-2-enoyl-ACP:NADP+ oxidoreductase (A-specific) (EC 1.3.1.0), no gene assigned.
- NADPH + H+ + 4-methyl-3-oxo-hexanoyl-ACP -> NADP + 4-methyl-3-hydroxy-hexanoyl-ACP in the cytosol. 4-methyl-3-oxo-hexanoyl-ACP:NADP+ oxidoreductase (EC 1.1.1.0), no gene assigned.
- 4-methyl-3-hydroxy-hexanoyl-ACP -> H2O + 4-methyl-trans-hex-2-enoyl-ACP in the cytosol. 4-methyl-3-hydroxy-hexanoyl-ACP hydro-lyase (EC 4.2.1.0), no gene assigned.
- NADPH + H+ + 4-methyl-trans-hex-2-enoyl-ACP -> NADP + 4-methyl-hexanoyl-ACP in the cytosol. 4-methyl-trans-hex-2-enoyl-ACP:NADP+ oxidoreductase (A-specific) (EC 1.3.1.0), no gene assigned.
- Malonyl-acyl-carrierprotein- + 4-methyl-hexanoyl-ACP -> CO2 + ACP + 6-methyl-3-oxo-octanoyl-ACP in the cytosol. 4-methyl-hexanoyl-ACP:malonyl-[acyl-carrier-protein] C-acyltransferase (decarboxylating) (EC 2.3.1.0), encoded by 1739469_._3_._peg_._3135 and 1739469_._3_._peg_._3140.
- NADPH + H+ + 6-methyl-3-oxo-octanoyl-ACP -> NADP + 6-methyl-3-hydroxy-octanoyl-ACP in the cytosol. 6-methyl-3-oxo-octanoyl-ACP:NADP+ oxidoreductase (EC 1.1.1.0), no gene assigned.
- 6-methyl-3-hydroxy-octanoyl-ACP -> H2O + 6-methyl-trans-oct-2-enoyl-ACP in the cytosol. 6-methyl-3-hydroxy-octanoyl-ACP hydro-lyase (EC 4.2.1.0), no gene assigned.
- NADH + H+ + 6-methyl-trans-oct-2-enoyl-ACP -> NAD + 6-methyl-octanoyl-ACP in the cytosol. 6-methyl-trans-oct-2-enoyl-ACP:NAD+ oxidoreductase (A-specific) (EC 1.3.1.0), no gene assigned.
- Malonyl-acyl-carrierprotein- + 6-methyl-octanoyl-ACP -> CO2 + ACP + 8-methyl-3-oxo-decanoyl-ACP in the cytosol. 6-methyl-octanoyl-ACP:malonyl-[acyl-carrier-protein] C-acyltransferase (decarboxylating) (EC 2.3.1.0), encoded by 1739469_._3_._peg_._3135 and 1739469_._3_._peg_._3140.
- NADPH + H+ + 8-methyl-3-oxo-decanoyl-ACP -> NADP + 8-methyl-3-hydroxy-decanoyl-ACP in the cytosol. 8-methyl-3-oxo-decanoyl-ACP:NADP+ oxidoreductase (EC 1.1.1.0), no gene assigned.
- 8-methyl-3-hydroxy-decanoyl-ACP -> H2O + 8-methyl-trans-dec-2-enoyl-ACP in the cytosol. 8-methyl-3-hydroxy-decanoyl-ACP hydro-lyase (EC 4.2.1.0), no gene assigned.
- NADH + H+ + 8-methyl-trans-dec-2-enoyl-ACP -> NAD + 8-methyl-decanoyl-ACP in the cytosol. 8-methyl-trans-dec-2-enoyl-ACP:NAD+ oxidoreductase (A-specific) (EC 1.3.1.0), no gene assigned.
- Malonyl-acyl-carrierprotein- + 8-methyl-decanoyl-ACP -> CO2 + ACP + 10-methyl-3-oxo-dodecanoyl-ACP in the cytosol. 8-methyl-decanoyl-ACP:malonyl-[acyl-carrier-protein] C-acyltransferase (decarboxylating) (EC 2.3.1.0), encoded by 1739469_._3_._peg_._3135 and 1739469_._3_._peg_._3140.
- NADPH + H+ + 10-methyl-3-oxo-dodecanoyl-ACP -> NADP + 10-methyl-3-hydroxy-dodecanoyl-ACP in the cytosol. 10-methyl-3-oxo-dodecanoyl-ACP:NADP+ oxidoreductase (EC 1.1.1.0), no gene assigned.
- 10-methyl-3-hydroxy-dodecanoyl-ACP -> H2O + 10-methyl-trans-dodec-2-enoyl-ACP in the cytosol. 10-methyl-3-hydroxy-dodecanoyl-ACP hydro-lyase (EC 4.2.1.0), no gene assigned.
- NADPH + H+ + 10-methyl-trans-dodec-2-enoyl-ACP -> NADP + 10-methyl-dodecanoyl-ACP in the cytosol. 10-methyl-trans-dodec-2-enoyl-ACP:NADP+ oxidoreductase (A-specific) (EC 1.3.1.0), no gene assigned.
- Malonyl-acyl-carrierprotein- + 10-methyl-dodecanoyl-ACP -> CO2 + ACP + 12-methyl-3-oxo-tetra-decanoyl-ACP in the cytosol. 10-methyl-dodecanoyl-ACP:malonyl-[acyl-carrier-protein] C-acyltransferase (decarboxylating) (EC 2.3.1.0), encoded by 1739469_._3_._peg_._3135 and 1739469_._3_._peg_._3140.
- NADPH + H+ + 12-methyl-3-oxo-tetra-decanoyl-ACP -> NADP + 12-methyl-3-hydroxy-tetra-decanoyl-ACP in the cytosol. 12-methyl-3-oxo-tetra-decanoyl-ACP:NADP+ oxidoreductase (EC 1.1.1.0), no gene assigned.
- 12-methyl-3-hydroxy-tetra-decanoyl-ACP -> H2O + 12-methyl-trans-tetra-dec-2-enoyl-ACP in the cytosol. 12-methyl-3-hydroxy-tetra-decanoyl-ACP hydro-lyase (EC 4.2.1.0), no gene assigned.
- NADH + H+ + 12-methyl-trans-tetra-dec-2-enoyl-ACP -> NAD + 12-methyl-tetra-decanoyl-ACP in the cytosol. 12-methyl-trans-tetra-dec-2-enoyl-ACP:NAD+ oxidoreductase (A-specific) (EC 1.3.1.0), no gene assigned.
- Malonyl-acyl-carrierprotein- + 12-methyl-tetra-decanoyl-ACP -> CO2 + ACP + 14-methyl-3-oxo-hexa-decanoyl-ACP in the cytosol. 12-methyl-tetra-decanoyl-ACP:malonyl-[acyl-carrier-protein] C-acyltransferase (decarboxylating) (EC 2.3.1.0), encoded by 1739469_._3_._peg_._3135 and 1739469_._3_._peg_._3140.
- NADPH + H+ + 14-methyl-3-oxo-hexa-decanoyl-ACP -> NADP + 14-methyl-3-hydroxy-hexa-decanoyl-ACP in the cytosol. 14-methyl-3-oxo-hexa-decanoyl-ACP:NADP+ oxidoreductase (EC 1.1.1.0), no gene assigned.
- 14-methyl-3-hydroxy-hexa-decanoyl-ACP -> H2O + 14-methyl-trans-hexa-dec-2-enoyl-ACP in the cytosol. 14-methyl-3-hydroxy-hexa-decanoyl-ACP hydro-lyase (EC 4.2.1.0), no gene assigned.
- NADH + H+ + 14-methyl-trans-hexa-dec-2-enoyl-ACP -> NAD + 14-methyl-hexa-decanoyl-ACP in the cytosol. 14-methyl-trans-hexa-dec-2-enoyl-ACP:NAD+ oxidoreductase (A-specific) (EC 1.3.1.0), no gene assigned.
- -> DNA replication in the cytosol. DNA replication, encoded by (1739469_._3_._peg_._2682 or 1739469_._3_._peg_._2782 or 1739469_._3_._peg_._2784 or 1739469_._3_._peg_._2788) and 1739469_._3_._peg_._1385 and 1739469_._3_._peg_._1386 and 1739469_._3_._peg_._1394 and 1739469_._3_._peg_._1415 and 1739469_._3_._peg_._1425 and 1739469_._3_._peg_._1426 and 1739469_._3_._peg_._1433 and 1739469_._3_._peg_._1468 and 1739469_._3_._peg_._1655 and 1739469_._3_._peg_._1661 and 1739469_._3_._peg_._2789 and 1739469_._3_._peg_._2790 and 1739469_._3_._peg_._2794 and 1739469_._3_._peg_._2795 and 1739469_._3_._peg_._711 and 1739469_._3_._peg_._748 and 1739469_._3_._peg_._879 and 1739469_._3_._peg_._900.
- ATP + Guanidinoethyl methyl phosphate <-> ADP + H+ + N'-Phosphoguanidinoethyl methyl phosphate in the cytosol. ATP:guanidinoethyyl-methyl-phosphate phosphotransferase (EC 2.7.3.7), encoded by 1739469_._3_._peg_._2250.
- ATP + H+ + ribose-5-phosphate <-> ADP + Ribose 1,5-bisphosphate in the cytosol. ATP:D-ribose-5-phosphate 1-phosphotransferase (EC 2.7.1.18), encoded by 1739469_._3_._peg_._2356.
- 24 UDP-glucose + Isopentadecanoyllipoteichoic acid (n=24), linked, unsubstituted <-> 24 UDP + Isopentadecanoyllipoteichoic acid (n=24), linked, glucose substituted in the cytosol. isopentadecanoyl-lipoteichoic acid synthesis (n=24), linked, glucose substituted (EC 2.4.1.52), encoded by 1739469_._3_._peg_._1998 or 1739469_._3_._peg_._1999 or 1739469_._3_._peg_._518 or 1739469_._3_._peg_._519.
- CMP-N-acetylneuraminate + GT1a <-> CMP + H+ + GQ1 in the cytosol. rxn03463 (EC 2.4.99.8), encoded by 1739469_._3_._peg_._870.
- Neu5Ac + GT1b <-> H2O + GQ1 in the cytosol. Acylneuraminyl hydrolase (EC 3.2.1.18), encoded by 1739469_._3_._peg_._2116.
- H2O + LACT <-> D-Glucose + Galactose in the cytosol. Lactose galactohydrolase (EC 3.2.1.108, 3.2.1.23), encoded by 1739469_._3_._peg_._1570 or 1739469_._3_._peg_._1985 or 1739469_._3_._peg_._1569 or 1739469_._3_._peg_._1985.
- H2O + Maltopentaose <-> D-Glucose + Maltotetraose in the cytosol. Maltodextrin glucosidase (maltopentaose), encoded by 1739469_._3_._peg_._187 or 1739469_._3_._peg_._95.
- 2 H+ + 2 Glucose-1-phosphate <-> D-Glucose + D-glucose-1,6-biphosphate in the cytosol. D-Glucose-1-phosphate:D-glucose-1-phosphate 6-phosphotransferase (EC 2.7.1.41), encoded by 1739469_._3_._peg_._765.
- H2O + Maltohexaose <-> D-Glucose + Maltopentaose in the cytosol. Maltodextrin glucosidase (maltohexaose), encoded by 1739469_._3_._peg_._187 or 1739469_._3_._peg_._95.
- H2O + Maltotetraose <-> D-Glucose + Amylotriose in the cytosol. Maltodextrin glucosidase (maltotetraose), encoded by 1739469_._3_._peg_._187 or 1739469_._3_._peg_._95.
- D-Glucose <-> D-Fructose in the cytosol. D-glucose aldose-ketose-isomerase (EC 5.3.1.5), encoded by 1739469_._3_._peg_._2387 or 1739469_._3_._peg_._2705.
- H2O + Maltoheptaose <-> D-Glucose + Maltohexaose in the cytosol. Maltodextrin glucosidase (maltoheptaose), encoded by 1739469_._3_._peg_._187 or 1739469_._3_._peg_._95.
- H2O + alpha-Methyl-D-glucoside <-> D-Glucose + Methanol in the cytosol. beta-glucosidase (methyl-alpha-D-glucoside) (EC 3.2.1.21), encoded by 1739469_._3_._peg_._2116.
- H2O + beta-Methylglucoside <-> D-Glucose + Methanol in the cytosol. beta-glucosidase (EC 3.2.1.21), encoded by 1739469_._3_._peg_._2116.
- H2O + GA1 <-> Galactose + GA2 in the cytosol. Gal-beta1->3GalNAc-beta1->4Gal-beta1->4Glc-beta1->1'Cer galactohydrolase (EC 3.2.1.23), encoded by 1739469_._3_._peg_._1985.
- H2O + GM2 <-> Neu5Ac + GA2 in the cytosol. rxn06752 (EC 3.2.1.18), encoded by 1739469_._3_._peg_._2116.
- Neu5Ac + LacCer <-> H2O + GM3 in the cytosol. rxn06394 (EC 3.2.1.18), encoded by 1739469_._3_._peg_._2116.
- H2O + GT1b <-> Neu5Ac + GD1b in the cytosol. rxn03467 (EC 3.2.1.18), encoded by 1739469_._3_._peg_._2116.
- Neu5Ac + GM1 <-> H2O + GD1a in the cytosol. rxn06760 (EC 3.2.1.18), encoded by 1739469_._3_._peg_._2116.